Vitamin B6 metabolism in Salmonella enterica subsp enterica serovar Agona str 10 A 05
Subsystem of AGORA2 Salmonella enterica subsp enterica serovar Agona str 10 A 05, a genome-scale metabolic model of Salmonella enterica subsp enterica serovar Agona str 10 A 05, version 2.01. It holds 15 reactions and 22 genes.

1. Erythrose 4-phosphate dehydrogenase (E4PD), EC 1.2.1.72
   D-Erythrose 4-phosphate + H2O + NAD+ <-> 4-Phospho-D-erythronate + 2 H+ + NADH  (cytosol)
   Genes: (SA10_RS20370 or SA10_RS22265) or (SA10_RS08945 or WP_000218338.1)

2. Erythronate 4-phosphate (4per) dehydrogenase (PERD), EC 1.1.1.290
   4-Phospho-D-erythronate + NAD+ <-> H+ + NADH + 2-Oxo-3-hydroxy-4-phosphobutanoate  (cytosol)
   Genes: 1265679.3.150_3.peg

3. O-Phospho-4-hydroxy-L-threonine:2-oxoglutarate aminotransferase (OHPBAT), EC 2.6.1.52
   L-glutamate + 2-Oxo-3-hydroxy-4-phosphobutanoate <-> 2-Oxoglutarate + O-Phospho-4-hydroxy-L-threonine  (cytosol)
   Genes: 1265679.3.2856.peg

4. 4-Hydroxy-L-threonine synthase (4HTHRS), EC 4.2.3.1
   H2O + O-Phospho-4-hydroxy-L-threonine -> 4-Hydroxy-L-threonine + phosphate  (cytosol)
   Genes: WP_000781110.1 or SA10_RS25675

5. NAD-dependent threonine 4-phosphate dehydrogenase (PHTHRDH), EC 1.1.1.262
   NAD+ + O-Phospho-4-hydroxy-L-threonine <-> 2-Amino-3-oxo-4-phosphonooxybutyrate + H+ + NADH  (cytosol)
   Genes: 1265679.3.1011_6.peg

6. 4-hydroxythreonine-4-phosphate dehydrogenase (AMOPBHL), EC 1.1.1.262
   2-Amino-3-oxo-4-phosphonooxybutyrate + H+ -> 3-Amino-2-oxopropyl phosphate + CO2  (cytosol)
   Genes: SA10_RS11375 or WP_000448751.1 or SA10_RS24890

7. pyridoxine 5-phosphate synthase (PDX5PSYN), EC 2.6.99.2
   3-Amino-2-oxopropyl phosphate + 1-deoxy-D-xylulose 5-phosphate -> 2 H2O + H+ + Pyridoxine 5-phosphate + phosphate  (cytosol)
   Genes: 1265679.3.2818.peg

8. Pyridoxine 5-Phosphate Oxidase (PDX5PO), EC 1.4.3.5
   O2 + Pyridoxine 5-phosphate -> Hydrogen peroxide + Pyridoxal 5-phosphate  (cytosol)
   Genes: 1265679.3.1141.peg

9. Pyridoxal 5-Phosphate Phosphatase (PYDXPP), EC 3.1.3.74
   H2O + Pyridoxal 5-phosphate -> phosphate + Pyridoxal  (cytosol)
   Genes: 1265679.3.3494_16.peg

10. Pyridoxal Kinase (PYDXK), EC 2.7.1.35
   ATP + Pyridoxal -> ADP + H+ + Pyridoxal 5-phosphate  (cytosol)
   Genes: 1265679.3.1139_11.peg or 1265679.3.2663_11.peg

11. pyridoxine 5-phosphate oxidase (anaerboic (PDX5PO2), EC 1.4.3.5
   NAD+ + Pyridoxine 5-phosphate -> H+ + NADH + Pyridoxal 5-phosphate  (cytosol)

12. 4-(phosphonooxy)threonine:NAD oxidoreductase (POTOR)
   NAD+ + O-Phospho-4-hydroxy-L-threonine <-> 3-Amino-2-oxopropyl phosphate + CO2 + NADH  (cytosol)
   Genes: SA10_RS11375 or SA10_RS24890 or WP_000448751.1

13. Pyridoxamine Kinase (PYDAMK), EC 2.7.1.35
   ATP + Pyridoxamine -> ADP + H+ + Pyridoxamine 5-phosphate  (cytosol)
   Genes: (SA10_RS18850 or SA10_RS11945) or (SA10_RS25680 or WP_000241685.1)

14. Pyridoxamine 5-Phosphate Oxidase (PYAM5POr), EC 1.4.3.5
   H2O + O2 + Pyridoxamine 5-phosphate -> Hydrogen peroxide + Ammonium + Pyridoxal 5-phosphate  (cytosol)
   Genes: SA10_RS11955

15. Pyridoxine Kinase (PYDXNK), EC 2.7.1.35
   ATP + Pyridoxine -> ADP + H+ + Pyridoxine 5-phosphate  (cytosol)
   Genes: (SA10_RS11945 or SA10_RS18850) or (WP_000241685.1 or SA10_RS25680)